Pyrimidine metabolism in an organism or community that the file does not name
Subsystem of YT_bin_34_pep (JianfengLiu1/Biohydrogen_GEMs_iMeta), a genome-scale metabolic model of an organism or community that the file does not name. It holds 4 reactions and 2 genes.
The model file names no subsystems; reactions are grouped by the subsystem or pathway that their identifiers have in BiGG, VMH, KEGG or MetaCyc, so a group may be only a fragment of its pathway.

1. DCTP deaminase, EC 3.5.4.13
   CTP + H2O + H+ → Ammonium + UTP  (cytosol)
   Genes: YT_bin_34_GM001136

2. Nucleoside-triphosphatase (UTP), EC 3.1.3.2, 3.6.1.15, 3.6.1.39, 3.6.1.5
   H2O + UTP → H+ + Phosphate + UDP  (cytosol)
   Genes: YT_bin_34_GM000676

3. DUTP:cytidine 5'-phosphotransferase, EC 2.7.1.48
   Cytidine + DUTP ⇌ CMP + DUDP + H+  (cytosol)

4. Thymidylate synthase (FAD dependent), EC 2.1.1.148
   DUMP + H+ + 5,10-Methylenetetrahydrofolate + Nicotinamide adenine dinucleotide phosphate - reduced → DTMP + Nicotinamide adenine dinucleotide phosphate + 5,6,7,8-Tetrahydrofolate  (cytosol)